One subsystem of AGORA2 Streptococcus dysgalactiae subsp equisimilis AC 2713, a genome-scale metabolic model of Streptococcus dysgalactiae subsp equisimilis AC 2713, version 2.01: 16 reactions and 22 genes.

- ATP + Erythritol ⇌ ADP + D-Erythritol 4-phosphate in the cytosol. ATP:erythritol 4-phosphotransferase, encoded by SDSE_RS19175 or WP_014612528.1.
- beta-D-fructofuranose 2,6-bisphosphate(4-) + H2O → D-Fructose 6-phosphate + phosphate in the cytosol. Fructose-2, 6-Bisphosphate 2-Phosphatase (EC 3.1.3.46), encoded by SDSE_RS14680.
- ADP + D-Fructose 6-phosphate ⇌ AMP + D-Fructose 1,6-bisphosphate + H+ in the cytosol. ADP:D-fructose-6-phosphate 1-phosphotransferase, encoded by rbsK [WP_003061715.1] or SDSE_RS18270.
- D-Fructose 6-phosphate + ITP(3-) ⇌ D-Fructose 1,6-bisphosphate + H+ + IDP(3-) in the cytosol. ITP:D-fructose-6-phosphate 1-phosphotransferase, encoded by SDSE_RS11380.
- D-Mannitol 1-phosphate + NAD+ ⇌ D-Fructose 6-phosphate + H+ + NADH in the cytosol. mannitol-1-phosphate 5-dehydrogenase (EC 1.1.1.17), no gene assigned.
- D-Mannose 6-phosphate ⇌ D-Fructose 6-phosphate in the cytosol. Mannose-6-Phosphate Isomerase (EC 5.3.1.8), encoded by SDSE_RS19705 or manA [WP_015058026.1] or SDSE_RS15285.
- D-Fructose 6-phosphate + UTP → D-Fructose 1,6-bisphosphate + H+ + UDP in the cytosol. UTP:D-Fructose-6-Phosphate 1-Phosphotransferase, encoded by SDSE_RS11380.
- ATP + L-fucose → ADP + L-Fucose 1-phosphate + H+ in the cytosol. Fucokinase (EC 2.7.1.52), encoded by pfkB [WP_003056325.1] or SDSE_RS14615.
- D-Mannose 1-phosphate ⇌ D-Mannose 6-phosphate in the cytosol. Phosphomannomutase (EC 5.4.2.8), encoded by WP_015057876.1.
- H2O + NAD+ + Salicylaldehyde ⇌ 2 H+ + NADH + Salicylic acid, o-Hydroxybenzoic acid in the cytosol. salicylaldehyde:NAD+ oxidoreductase, encoded by WP_015057585.1 or SDSE_RS15560.
- D-glucose ⇌ D-Fructose in the cytosol. xylose isomerase (EC 5.3.1.5), encoded by SDSE_RS20335 or WP_003058262.1.
- ATP + D-Fructose → ADP + D-Fructose 6-phosphate + H+ in the cytosol. Hexokinase (D-Fructose:ATP) (EC 2.7.1.1, 2.7.1.4), encoded by WP_015058027.1 or SDSE_RS19710.
- ATP + D-Fructose → ADP + D-Fructose 1-phosphate + H+ in the cytosol. Ketohexokinase (EC 2.7.1.3), encoded by SDSE_RS15695.
- D-Fructose 1-phosphate ⇌ Dihydroxyacetone phosphate + D-Glyceraldehyde in the cytosol. D-Fructose 1-Phosphate D-Glyceraldehyde-3-Phosphate-Lyase (EC 4.1.2.13), encoded by SDSE_RS12270 or SDSE_RS12125.
- ATP + D-Glyceraldehyde → ADP + Glyceraldehyde 3-phosphate + H+ in the cytosol. Triokinase (EC 2.7.1.28), encoded by SDSE_RS18500.
- D-Tagatose 6-phosphate + UTP ⇌ H+ + D-Tagatose 1,6-biphosphate + UDP in the cytosol. UTP:D-Tagatose 6-phosphate 1-phosphotransferase, encoded by SDSE_RS11380.

Genes: rbsK, SDSE_RS18270, SDSE_RS19175, WP_014612528.1, SDSE_RS12270, SDSE_RS12125, SDSE_RS14680, pfkB, SDSE_RS14615, WP_015058027.1, SDSE_RS19710, SDSE_RS11380, SDSE_RS15695, SDSE_RS19705, manA, SDSE_RS15285, WP_015057876.1, WP_015057585.1, SDSE_RS15560, SDSE_RS18500, SDSE_RS20335, WP_003058262.1

Subsystem: Fructose and mannose metabolism